# Nucleotide excision repair - Neisseria gonorrhoeae FA 1090
KEGG pathway ngo03420
Organism: Neisseria gonorrhoeae FA 1090 (Prokaryotes > Bacteria > Betaproteobacteria > Neisseria)
The steps and any description are KEGG's general ones. This genome's genes are matched to them by orthology.
Class: Genetic Information Processing > Replication and repair

Genes
NGO_0623: transcription-repair coupling factor [K03723; EC 5.6.2.4]
NGO_1207: excinuclease ABC subunit A [K03701]
NGO_0573: excinuclease ABC subunit B [K03702]
uvrC (NGO_0578): excinuclease ABC subunit C [K03703]
NGO_1757: DNA helicase [K03657; EC 5.6.2.4]
NGO_2103: DNA polymerase I [K02335; EC 2.7.7.7]
NGO_0235: DNA ligase [K01972; EC 6.5.1.2]
